# Metabolic pathways - Oligella ureolytica (part 6 of 7)
KEGG pathway oue01100
Organism: Oligella ureolytica (Prokaryotes > Bacteria > Betaproteobacteria > Oligella)
Genes are placed on KEGG's reference pathway by orthology. The organism may not use every step.

Further reactions
  NAD+ <=> Nicotinamide. NAD+ + Histone N6-acetyl-L-lysine + H2O <=> Nicotinamide + Histone-L-lysine + O-Acetyl-ADP-ribose + H+ (R10633, EC 2.3.1.286). Catalysed by NAD-dependent protein deacetylase/lipoamidase: I6G29_03690.
  NAD+ <=> Nicotinamide. NAD+ + Protein N6-acetyl-L-lysine + H2O <=> Nicotinamide + Protein lysine + O-Acetyl-ADP-ribose + H+ (R10634, EC 2.3.1.286). Catalysed by NAD-dependent protein deacetylase/lipoamidase: I6G29_03690.
  NAD+ <=> NADP+. NADPH + NAD+ + H+ <=> NADP+ + NADH + H+ (R13176, EC 7.1.1.1). Catalysed by proton-translocating NAD(P)+ transhydrogenase subunit alpha: I6G29_00955; proton-translocating NAD(P)+ transhydrogenase subunit beta: pntB (I6G29_00960).
  dGDP <=> dGMP. ATP + dGMP <=> ADP + dGDP (R02090, EC 2.7.4.8). Catalysed by guanylate kinase: gmk.
  dCDP <=> dCMP. ATP + dCMP <=> ADP + dCDP (R01665, EC 2.7.4.25). Catalysed by CMP/dCMP kinase: I6G29_12540.
  L-Alanine <=> D-Alanine (R00401, EC 5.1.1.1). Catalysed by alanine racemase: alr (I6G29_12275).
  (1R,6S)-1,6-Dihydroxycyclohexa-2,4-diene-1-carboxylate <=> Benzoate. Benzoate + NADPH + H+ + Oxygen <=> (1R,6S)-1,6-Dihydroxycyclohexa-2,4-diene-1-carboxylate + NADP+ (R05622, EC 1.14.12.10). Catalysed by benzoate/toluate 1,2-dioxygenase subunit alpha: I6G29_06995; benzoate/toluate 1,2-dioxygenase subunit beta: benB; benzoate/toluate 1,2-dioxygenase reductase component: I6G29_07005.
  Formate <=> CO2. Formate + NAD+ <=> H+ + CO2 + NADH (R00519, EC 1.17.1.9). Catalysed by formate dehydrogenase major subunit: fdnG (I6G29_00830), fdhF (I6G29_12360); formate dehydrogenase iron-sulfur subunit: fdxH (I6G29_00515), I6G29_12365; formate dehydrogenase subunit delta: I6G29_12355; formate dehydrogenase subunit gamma: I6G29_00510, I6G29_12370.
  D-Arginine <=> 5-Guanidino-2-oxopentanoate. D-Arginine + 2-Oxo acid <=> 5-Guanidino-2-oxopentanoate + D-Amino acid (R02924, EC 2.6.1.21). Catalysed by D-alanine transaminase: I6G29_05805.
  Indole <=> L-Tryptophan. L-Serine + Indole <=> L-Tryptophan + H2O (R00674, EC 4.2.1.20). Catalysed by tryptophan synthase alpha chain: I6G29_11690; tryptophan synthase beta chain: trpB.
  Pyridoxal phosphate <=> Pyridoxamine phosphate. Pyridoxamine phosphate + H2O + Oxygen <=> Pyridoxal phosphate + Ammonia + Hydrogen peroxide (R00277, EC 1.4.3.5). Catalysed by pyridoxamine 5'-phosphate oxidase: pdxH.
  O-Phospho-L-serine <=> L-Cysteine. O-Phospho-L-serine + Hydrogen sulfide <=> L-Cysteine + Orthophosphate (R07274, EC 2.5.1.47). Catalysed by cysteine synthase: cysK.
  Thiamine <=> 5-(2-Hydroxyethyl)-4-methylthiazole + 4-Amino-5-hydroxymethyl-2-methylpyrimidine. Thiamine + H2O <=> 4-Amino-5-hydroxymethyl-2-methylpyrimidine + 5-(2-Hydroxyethyl)-4-methylthiazole + H+ (R02133, EC 3.5.99.2). Catalysed by thiaminase (transcriptional activator TenA): tenA (I6G29_09955).
  4-Amino-5-aminomethyl-2-methylpyrimidine <=> 4-Amino-5-hydroxymethyl-2-methylpyrimidine. 4-Amino-5-aminomethyl-2-methylpyrimidine + H2O <=> 4-Amino-5-hydroxymethyl-2-methylpyrimidine + Ammonia (R09993, EC 3.5.99.2). Catalysed by thiaminase (transcriptional activator TenA): tenA.
  dTTP <=> dTMP. dTTP + H2O <=> dTMP + Diphosphate (R11323, EC 3.6.1.-). Catalysed by nucleoside triphosphate pyrophosphatase: maf.
  Thymidine <=> dTMP. dTMP + H2O <=> Thymidine + Orthophosphate (R01569, EC 3.1.3.5). Catalysed by 5'/3'-nucleotidase: surE.
  3-Hydroxypimeloyl-CoA <=> 3-Oxopimeloyl-CoA. 3-Hydroxypimeloyl-CoA + NAD+ <=> 3-Oxopimeloyl-CoA + NADH + H+ (R05305, EC 1.1.1.35). Catalysed by 3-hydroxyacyl-CoA dehydrogenase / enoyl-CoA hydratase / 3-hydroxybutyryl-CoA epimerase / enoyl-CoA isomerase: fadB.
  Biotin <=> Biotinyl-5'-AMP. ATP + Biotin <=> Diphosphate + Biotinyl-5'-AMP (R01074, EC 6.3.4.15). Catalysed by BirA family transcriptional regulator, biotin operon repressor / biotin---[acetyl-CoA-carboxylase] ligase: I6G29_05825.
  Biotinyl-5'-AMP <=> Holo-[carboxylase]. Biotinyl-5'-AMP + Apo-[carboxylase] <=> AMP + Holo-[carboxylase] (R05145, EC 6.3.4.15). Catalysed by BirA family transcriptional regulator, biotin operon repressor / biotin---[acetyl-CoA-carboxylase] ligase: I6G29_05825.
  Urea <=> HCO3-. Urea + 2 H2O <=> HCO3- + 2 Ammonia (R13420, EC 3.5.1.5). Catalysed by urease subunit alpha: ureC (I6G29_02880), ureC (I6G29_04045); urease subunit beta: I6G29_02875, ureB (I6G29_04040); urease subunit gamma: I6G29_02865, I6G29_04035.
  HCO3- <=> CO2. HCO3- + H+ <=> CO2 + H2O (R10092, EC 4.2.1.1). Catalysed by carbonic anhydrase: I6G29_13450.
  Tetrahydrobiopterin <=> 7,8-Dihydrobiopterin. Tetrahydrobiopterin + NADP+ <=> 7,8-Dihydrobiopterin + NADPH + H+ (R11765, EC 1.5.1.3). Catalysed by dihydrofolate reductase: I6G29_04590.
  O-Acetyl-L-serine <=> S-Sulfo-L-cysteine. O-Acetyl-L-serine + Thiosulfate <=> S-Sulfo-L-cysteine + Acetate (R03132, EC 2.5.1.144). Catalysed by S-sulfo-L-cysteine synthase (O-acetyl-L-serine-dependent): cysM (I6G29_12580).
  Reduced FMN <=> Prenylated FMNH2. Dimethylallyl phosphate + Reduced FMN <=> Prenylated FMNH2 + Orthophosphate (R11225, EC 2.5.1.129). Catalysed by flavin prenyltransferase: I6G29_04825.
  2-Hydroxy-5-carboxymethylmuconate semialdehyde <=> 5-Carboxymethyl-2-hydroxymuconate. 2-Hydroxy-5-carboxymethylmuconate semialdehyde + NADP+ + H2O <=> 5-Carboxymethyl-2-hydroxymuconate + NADPH + H+ (R04419, EC 1.1.1.312). Catalysed by 2-hydroxy-4-carboxymuconate semialdehyde hemiacetal dehydrogenase: I6G29_08395.
  S-(Hydroxymethyl)glutathione <=> S-Formylglutathione. S-(Hydroxymethyl)glutathione + NAD+ <=> S-Formylglutathione + NADH + H+ (R06983, EC 1.1.1.284). Catalysed by S-(hydroxymethyl)glutathione dehydrogenase / alcohol dehydrogenase: I6G29_11310.
  S-Formylglutathione <=> Formate. S-Formylglutathione + H2O <=> Formate + Glutathione (R00527, EC 3.1.2.12). Catalysed by S-formylglutathione hydrolase: fghA (I6G29_11305).
  Trimethylamine <=> Trimethylamine N-oxide. Trimethylamine + 2 Ferricytochrome c + H2O <=> Trimethylamine N-oxide + 2 Ferrocytochrome c + 2 H+ (R02560, EC 1.7.2.3). Catalysed by trimethylamine-N-oxide reductase (cytochrome c): torA (I6G29_06215).
  Trimethylamine <=> Trimethylamine N-oxide. Trimethylamine + NADPH + H+ + Oxygen <=> Trimethylamine N-oxide + NADP+ + H2O (R05623, EC 1.14.13.148). Catalysed by trimethylamine monooxygenase: I6G29_03005.
  Molybdoenzyme molybdenum cofactor <=> Guanylyl molybdenum cofactor. Molybdoenzyme molybdenum cofactor + GTP <=> Guanylyl molybdenum cofactor + Diphosphate (R11581, EC 2.7.7.77). Catalysed by molybdenum cofactor guanylyltransferase: I6G29_00495.
  5-Oxoproline <=> L-Glutamate. ATP + 5-Oxoproline + 2 H2O <=> ADP + Orthophosphate + L-Glutamate (R00251, EC 3.5.2.9). Catalysed by 5-oxoprolinase (ATP-hydrolysing): I6G29_08505.
  UDP-2,3-diacetamido-2,3-dideoxy-alpha-D-mannuronate <=> UDP-2,3-dideoxy-2-acetamido-3-acetamidino-alpha-D-mannuronic acid (R12586). Catalysed by aminotransferase: I6G29_01440.
  Propanoate <=> Propanoyl-CoA. ATP + Propanoate + CoA <=> AMP + Diphosphate + Propanoyl-CoA (R00925, EC 6.2.1.1). Catalysed by acetyl-CoA synthetase: I6G29_04595, I6G29_12645.
  Propanoate <=> Propanoyl phosphate. ATP + Propanoate <=> ADP + Propanoyl phosphate (R01353, EC 2.7.2.1). Catalysed by acetate kinase: I6G29_07515.
  myo-Inositol 4-phosphate <=> myo-Inositol. myo-Inositol 4-phosphate + H2O <=> myo-Inositol + Orthophosphate (R01186, EC 3.1.3.25). Catalysed by myo-inositol-1(or 4)-monophosphatase: I6G29_10210, I6G29_11800.
  Glycerone <=> Glycerol. Glycerol + NAD+ <=> Glycerone + NADH + H+ (R01034, EC 1.1.1.6). Catalysed by glycerol dehydrogenase: I6G29_10745.
  Carboxyspermidine <=> Spermidine. Carboxyspermidine <=> Spermidine + CO2 (R09081, EC 4.1.1.96). Catalysed by carboxynorspermidine decarboxylase: nspC.
  3,4-Dihydroxymandelaldehyde <=> 3,4-Dihydroxyphenylethyleneglycol. 3,4-Dihydroxyphenylethyleneglycol + NAD+ <=> 3,4-Dihydroxymandelaldehyde + NADH + H+ (R04880, EC 1.1.1.1). Catalysed by S-(hydroxymethyl)glutathione dehydrogenase / alcohol dehydrogenase: I6G29_11310; alcohol dehydrogenase: yiaY (I6G29_08055).
  Creatinine <=> N-Methylhydantoin. Creatinine + H2O <=> N-Methylhydantoin + Ammonia (R02922, EC 3.5.4.21). Catalysed by cytosine/creatinine deaminase: codA.
  L-Glutamate 5-semialdehyde <=> L-Glutamate. L-Glutamate 5-semialdehyde + NAD+ + H2O <=> L-Glutamate + NADH + H+ (R00245, EC 1.2.1.88). Catalysed by RHH-type transcriptional regulator, proline utilization regulon repressor / proline dehydrogenase / delta 1-pyrroline-5-carboxylate dehydrogenase: putA.
  Parapyruvate <=> Pyruvate. Parapyruvate <=> 2 Pyruvate (R00008, EC 4.1.3.17). Catalysed by 4-hydroxy-4-methyl-2-oxoglutarate aldolase: ligK (I6G29_08375).
  sn-Glycerol 3-phosphate <=> Glycerone phosphate. sn-Glycerol 3-phosphate + NAD+ <=> Glycerone phosphate + NADH + H+ (R00842, EC 1.1.1.94). Catalysed by glycerol-3-phosphate dehydrogenase (NAD(P)+): I6G29_09390.
  sn-Glycerol 3-phosphate <=> Glycerone phosphate. sn-Glycerol 3-phosphate + NADP+ <=> Glycerone phosphate + NADPH + H+ (R00844, EC 1.1.1.94). Catalysed by glycerol-3-phosphate dehydrogenase (NAD(P)+): I6G29_09390.
  sn-Glycerol 3-phosphate <=> 1-Acyl-sn-glycerol 3-phosphate. Acyl phosphate + sn-Glycerol 3-phosphate <=> 1-Acyl-sn-glycerol 3-phosphate + Orthophosphate (R12241, EC 2.3.1.275). Catalysed by acyl phosphate:glycerol-3-phosphate acyltransferase: plsY (I6G29_13170).
  CDP-diacylglycerol <=> Phosphatidylglycerophosphate. CDP-diacylglycerol + sn-Glycerol 3-phosphate <=> CMP + Phosphatidylglycerophosphate (R01801, EC 2.7.8.5). Catalysed by CDP-diacylglycerol---glycerol-3-phosphate 3-phosphatidyltransferase: pgsA (I6G29_11900).
  Phosphatidylglycerophosphate <=> Phosphatidylglycerol. Phosphatidylglycerophosphate + H2O <=> Phosphatidylglycerol + Orthophosphate (R02029, EC 3.1.3.27). Catalysed by phosphatidylglycerophosphatase A: I6G29_04420.
  Cardiolipin <=> Phosphatidylglycerol. 2 Phosphatidylglycerol <=> Cardiolipin + Glycerol (R07390, EC 2.7.8.-). Catalysed by cardiolipin synthase A/B: cls (I6G29_01580), cls (I6G29_10540).
  D-Glucose 6-phosphate <=> D-Fructose 6-phosphate (R00771, EC 5.3.1.9). Catalysed by glucose-6-phosphate isomerase: pgi.
  D-Ornithine <=> 5-Amino-2-oxopentanoic acid. D-Ornithine + 2-Oxo acid <=> 5-Amino-2-oxopentanoic acid + D-Amino acid (R02459, EC 2.6.1.21). Catalysed by D-alanine transaminase: I6G29_05805.
  Glutathione <=> Cys-Gly. Glutathione + H2O <=> Cys-Gly + L-Glutamate (R00494, EC 3.4.19.13). Catalysed by gamma-glutamyltranspeptidase / glutathione hydrolase: ggt (I6G29_07290).
  Cys-Gly <=> Glycine + L-Cysteine. Cys-Gly + H2O <=> L-Cysteine + Glycine (R00899, EC 3.4.11.1, 3.4.11.2). Catalysed by leucyl aminopeptidase: I6G29_10940; aminopeptidase N: pepN (I6G29_03295).
  Glutathione <=> (5-L-Glutamyl)-L-amino acid. Glutathione + L-Amino acid <=> Cys-Gly + (5-L-Glutamyl)-L-amino acid (R01262, EC 2.3.2.2). Catalysed by gamma-glutamyltranspeptidase / glutathione hydrolase: ggt.
  Glutathione <=> R-S-Glutathione. RX + Glutathione <=> Halide + R-S-Glutathione (R03522, EC 2.5.1.18). Catalysed by glutathione S-transferase: I6G29_00770, I6G29_09505, I6G29_09965.
  R-S-Glutathione <=> R-S-Cysteinylglycine. R-S-Glutathione + H2O <=> R-S-Cysteinylglycine + L-Glutamate (R03916, EC 2.3.2.2). Catalysed by gamma-glutamyltranspeptidase / glutathione hydrolase: ggt.
  R-S-Cysteinylglycine <=> S-Substituted L-cysteine. R-S-Cysteinylglycine + H2O <=> S-Substituted L-cysteine + Glycine (R04951, EC 3.4.11.1, 3.4.11.2). Catalysed by leucyl aminopeptidase: I6G29_10940; aminopeptidase N: pepN.
  Glutathione disulfide <=> Glutathione. 2 Glutathione + NADP+ <=> Glutathione disulfide + NADPH + H+ (R00115, EC 1.8.1.7). Catalysed by glutathione reductase (NADPH): gorA (I6G29_04625).
  Glutathione <=> 5-Oxoproline + Cys-Gly. Glutathione <=> Cys-Gly + 5-Oxoproline (R11861, EC 4.3.2.7). Catalysed by glutathione-specific gamma-glutamylcyclotransferase: I6G29_03700, I6G29_09940.
  Tetrathionate <=> Thiosulfate. Tetrathionate + 2 e- <=> 2 Thiosulfate (R10150). Catalysed by tetrathionate reductase subunit A: ttrA (I6G29_11465); tetrathionate reductase subunit B: I6G29_11455; tetrathionate reductase subunit C: nrfD (I6G29_11460).
  L-Fuculose 1-phosphate <=> Glycerone phosphate. L-Fuculose 1-phosphate <=> Glycerone phosphate + (S)-Lactaldehyde (R02262, EC 4.1.2.17). Catalysed by L-fuculose-phosphate aldolase: I6G29_01865.
  Nitroalkane <=> Nitrite. Ethylnitronate + Oxygen + Reduced FMN <=> Acetaldehyde + Nitrite + FMN + H2O (R00025, EC 1.13.12.16). Catalysed by nitronate monooxygenase: I6G29_01015, I6G29_07195, I6G29_09980.
  Peptide <=> L-Proline. Peptide + H2O <=> L-Proline + Peptide (R00135, EC 3.4.11.5). Catalysed by proline iminopeptidase: pip (I6G29_05590).
  (R)-Malate <=> Pyruvate. (R)-Malate + NAD+ <=> Pyruvate + CO2 + NADH + H+ (R00215, EC 1.1.1.83). Catalysed by tartrate dehydrogenase/decarboxylase / D-malate dehydrogenase: I6G29_02175.
  (R,R)-Tartaric acid <=> Oxaloacetate. (R,R)-Tartaric acid <=> Oxaloacetate + H2O (R00339, EC 4.2.1.32). Catalysed by L(+)-tartrate dehydratase alpha subunit: ttdA (I6G29_10505); L(+)-tartrate dehydratase beta subunit: ttdB (I6G29_10510).
  4-Carboxy-4-hydroxy-2-oxoadipate <=> Oxaloacetate. 4-Carboxy-4-hydroxy-2-oxoadipate <=> Oxaloacetate + Pyruvate (R00350, EC 4.1.3.17). Catalysed by 4-hydroxy-4-methyl-2-oxoglutarate aldolase: ligK.
  L-Asparagine <=> L-Aspartate. L-Asparagine + H2O <=> L-Aspartate + Ammonia (R00485, EC 3.5.1.1). Catalysed by L-asparaginase: I6G29_08620, I6G29_08905.
  L-Asparagine <=> L-Aspartate. ATP + L-Aspartate + L-Glutamine + H2O <=> AMP + Diphosphate + L-Asparagine + L-Glutamate (R00578, EC 6.3.5.4). Catalysed by asparagine synthase (glutamine-hydrolysing): asnB (I6G29_01450), asnB (I6G29_01485).
  ITP <=> IMP. ITP + H2O <=> IMP + Diphosphate (R00720, EC 3.6.1.66). Catalysed by XTP/dITP diphosphohydrolase: rdgB.
  ITP <=> IDP. ATP + IDP <=> ADP + ITP (R00722, EC 2.7.4.6). Catalysed by nucleoside-diphosphate kinase: ndk.
  Ethanol <=> Acetaldehyde. Ethanol + NAD+ <=> Acetaldehyde + NADH + H+ (R00754, EC 1.1.1.1). Catalysed by S-(hydroxymethyl)glutathione dehydrogenase / alcohol dehydrogenase: I6G29_11310; alcohol dehydrogenase: yiaY.
  ADP-ribose <=> D-Ribose 5-phosphate. ADP-ribose + H2O <=> AMP + D-Ribose 5-phosphate (R01054, EC 3.6.1.13, 3.6.1.-). Catalysed by ADP-ribose diphosphatase: I6G29_10530.
  O-Acetyl-L-homoserine <=> L-Homocysteine. O-Acetyl-L-homoserine + Hydrogen sulfide <=> L-Homocysteine + Acetate (R01287, EC 2.5.1.49). Catalysed by O-acetylhomoserine (thiol)-lyase: I6G29_08200, I6G29_11540.
  Acyl-[acyl-carrier protein] <=> trans-2,3-Dehydroacyl-[acyl-carrier protein]. Acyl-[acyl-carrier protein] + NADP+ <=> trans-2,3-Dehydroacyl-[acyl-carrier protein] + NADPH + H+ (R01404, EC 1.3.1.10). Catalysed by enoyl-[acyl-carrier protein] reductase I: fabI, I6G29_10475.
  5-Methylcytosine <=> Thymine. 5-Methylcytosine + H2O <=> Thymine + Ammonia (R01411, EC 3.5.4.1). Catalysed by cytosine/creatinine deaminase: codA.
  Cob(I)alamin <=> Cobamide coenzyme. ATP + Cob(I)alamin <=> Triphosphate + Cobamide coenzyme (R01492, EC 2.5.1.17). Catalysed by cob(I)alamin adenosyltransferase: I6G29_09275.
  Deoxycytidine <=> dCMP. dCMP + H2O <=> Deoxycytidine + Orthophosphate (R01664, EC 3.1.3.5). Catalysed by 5'/3'-nucleotidase: surE.
  Pyridoxal <=> Pyridoxamine. Pyridoxamine + H2O + Oxygen <=> Pyridoxal + Ammonia + Hydrogen peroxide (R01710, EC 1.4.3.5). Catalysed by pyridoxamine 5'-phosphate oxidase: pdxH.
  Pyridoxal <=> Pyridoxine. Pyridoxine + Oxygen <=> Pyridoxal + Hydrogen peroxide (R01711, EC 1.4.3.5). Catalysed by pyridoxamine 5'-phosphate oxidase: pdxH.
  (R)-S-Lactoylglutathione <=> (R)-Lactate. (R)-S-Lactoylglutathione + H2O <=> Glutathione + (R)-Lactate (R01736, EC 3.1.2.6). Catalysed by hydroxyacylglutathione hydrolase: gloB (I6G29_10465).
  O-Acetyl-L-homoserine <=> L-Homoserine. Acetyl-CoA + L-Homoserine <=> CoA + O-Acetyl-L-homoserine (R01776, EC 2.3.1.31). Catalysed by homoserine O-acetyltransferase/O-succinyltransferase: I6G29_09030.
  O-Acetyl-L-homoserine <=> L-Homocysteine. O-Acetyl-L-homoserine + Thiosulfate + Thioredoxin + H+ <=> L-Homocysteine + Sulfite + Thioredoxin disulfide + Acetate (R02026). Catalysed by O-acetylhomoserine (thiol)-lyase: I6G29_08200, I6G29_11540.
  (S)-Lactaldehyde <=> Methylglyoxal. (S)-Lactaldehyde + NAD+ <=> Methylglyoxal + NADH + H+ (R10715, EC 1.1.1.6). Catalysed by glycerol dehydrogenase: I6G29_10745.
  Nicotinamide-beta-riboside <=> Nicotinamide D-ribonucleotide. Nicotinamide D-ribonucleotide + H2O <=> Nicotinamide-beta-riboside + Orthophosphate (R02323, EC 3.1.3.5). Catalysed by 5'/3'-nucleotidase: surE.
  Nicotinamide D-ribonucleotide <=> NAD+. ATP + Nicotinamide D-ribonucleotide <=> Diphosphate + NAD+ (R00137, EC 2.7.7.18). Catalysed by nicotinate-nucleotide adenylyltransferase: nadD.
  Nicotinamide D-ribonucleotide <=> Nicotinate D-ribonucleotide. Nicotinamide D-ribonucleotide + H2O <=> Nicotinate D-ribonucleotide + Ammonia (R02322, EC 3.5.1.42). Catalysed by nicotinamide-nucleotide amidase: I6G29_04415.
  Deoxyuridine <=> dUMP. dUMP + H2O <=> Deoxyuridine + Orthophosphate (R02102, EC 3.1.3.5). Catalysed by 5'/3'-nucleotidase: surE.
  (R)-S-Lactoylglutathione <=> Methylglyoxal. (R)-S-Lactoylglutathione <=> Glutathione + Methylglyoxal (R02530, EC 4.4.1.5). Catalysed by lactoylglutathione lyase: gloA (I6G29_03590).
  beta-D-Fructose 6-phosphate <=> alpha-D-Glucose 6-phosphate. alpha-D-Glucose 6-phosphate <=> beta-D-Fructose 6-phosphate (R02740, EC 5.3.1.9). Catalysed by glucose-6-phosphate isomerase: pgi.
  3-Oxoacyl-[acyl-carrier protein] <=> (3R)-3-Hydroxyacyl-[acyl-carrier protein]. (3R)-3-Hydroxyacyl-[acyl-carrier protein] + NADP+ <=> 3-Oxoacyl-[acyl-carrier protein] + NADPH + H+ (R02767, EC 1.1.1.100). Catalysed by 3-oxoacyl-[acyl-carrier protein] reductase: I6G29_08100, fabG.
  (3R)-3-Hydroxyacyl-[acyl-carrier protein] <=> trans-2,3-Dehydroacyl-[acyl-carrier protein]. (3R)-3-Hydroxyacyl-[acyl-carrier protein] <=> trans-2,3-Dehydroacyl-[acyl-carrier protein] + H2O (R10208, EC 4.2.1.59). Catalysed by 3-hydroxyacyl-[acyl-carrier-protein] dehydratase: fabZ.
  UDP-N-acetylmuramoyl-L-alanine <=> UDP-N-acetylmuramoyl-L-alanyl-D-glutamate. ATP + UDP-N-acetylmuramoyl-L-alanine + D-Glutamate <=> ADP + Orthophosphate + UDP-N-acetylmuramoyl-L-alanyl-D-glutamate (R02783, EC 6.3.2.9). Catalysed by UDP-N-acetylmuramoylalanine--D-glutamate ligase: I6G29_10145.
  UDPMurNAc(oyl-L-Ala-D-gamma-Glu-L-Lys-D-Ala-D-Ala) <=> MurAc(oyl-L-Ala-D-gamma-Glu-L-Lys-D-Ala-D-Ala)-diphospho-undecaprenol. UDPMurNAc(oyl-L-Ala-D-gamma-Glu-L-Lys-D-Ala-D-Ala) + di-trans,poly-cis-Undecaprenyl phosphate <=> UMP + MurAc(oyl-L-Ala-D-gamma-Glu-L-Lys-D-Ala-D-Ala)-diphospho-undecaprenol (R05629, EC 2.7.8.13). Catalysed by phospho-N-acetylmuramoyl-pentapeptide-transferase: I6G29_10140.
  MurAc(oyl-L-Ala-D-gamma-Glu-L-Lys-D-Ala-D-Ala)-diphospho-undecaprenol <=> Undecaprenyl-diphospho-N-acetylmuramoyl-(N-acetylglucosamine)-L-alanyl-gamma-D-glutamyl-L-lysyl-D-alanyl-D-alanine. MurAc(oyl-L-Ala-D-gamma-Glu-L-Lys-D-Ala-D-Ala)-diphospho-undecaprenol + UDP-N-acetyl-alpha-D-glucosamine <=> Undecaprenyl-diphospho-N-acetylmuramoyl-(N-acetylglucosamine)-L-alanyl-gamma-D-glutamyl-L-lysyl-D-alanyl-D-alanine + UDP (R05662, EC 2.4.1.227). Catalysed by UDP-N-acetylglucosamine--N-acetylmuramyl-(pentapeptide) pyrophosphoryl-undecaprenol N-acetylglucosamine transferase: murG.
  XTP <=> Xanthosine 5'-phosphate. XTP + H2O <=> Xanthosine 5'-phosphate + Diphosphate (R02720, EC 3.6.1.66). Catalysed by XTP/dITP diphosphohydrolase: rdgB.
  Pantetheine <=> Pantetheine 4'-phosphate. ATP + Pantetheine <=> ADP + Pantetheine 4'-phosphate (R02971, EC 2.7.1.33). Catalysed by type III pantothenate kinase: I6G29_05820.
  UDP-N-acetylmuramoyl-L-alanine <=> UDP-N-acetylmuramate. ATP + UDP-N-acetylmuramate + L-Alanine <=> ADP + Orthophosphate + UDP-N-acetylmuramoyl-L-alanine (R03193, EC 6.3.2.8). Catalysed by UDP-N-acetylmuramate--alanine ligase: I6G29_10160.
  3'-AMP <=> Adenosine. 3'-AMP + H2O <=> Adenosine + Orthophosphate (R01562, EC 3.1.3.6). Catalysed by 5'/3'-nucleotidase: surE.
  3'-UMP <=> Uridine. 3'-UMP + H2O <=> Uridine + Orthophosphate (R01877, EC 3.1.3.6). Catalysed by 5'/3'-nucleotidase: surE.
  Carbamate <=> Carbamoyl phosphate. ATP + Carbamate <=> ADP + Carbamoyl phosphate (R01395, EC 6.3.5.5). Catalysed by carbamoyl-phosphate synthase large subunit: carB; carbamoyl-phosphate synthase small subunit: carA.
  Hydrogen selenide <=> Selenophosphoric acid. ATP + Hydrogen selenide + H2O <=> AMP + Selenophosphoric acid + Orthophosphate (R03595, EC 2.7.9.3). Catalysed by selenide, water dikinase: selD (I6G29_00805).
  Selenophosphoric acid <=> L-Selenocysteinyl-tRNA(Sec). L-Seryl-tRNA(Sec) + Selenophosphoric acid <=> L-Selenocysteinyl-tRNA(Sec) + Orthophosphate (R08219, EC 2.9.1.1). Catalysed by L-seryl-tRNA(Ser) seleniumtransferase: I6G29_00820.
  Glutaminyl-tRNA <=> L-Glutamine. ATP + L-Glutamine + tRNA(Gln) <=> AMP + Diphosphate + Glutaminyl-tRNA (R03652, EC 6.1.1.18). Catalysed by glutaminyl-tRNA synthetase: I6G29_03635.
  Phylloquinone <=> Phylloquinol. Phylloquinone + NADH + H+ <=> Phylloquinol + NAD+ (R03816, EC 1.6.5.2). Catalysed by NAD(P)H dehydrogenase (quinone): wrbA.
  Glutaminyl-tRNA <=> L-Glutamyl-tRNA(Gln). Glutaminyl-tRNA + L-Glutamate + Orthophosphate + ADP <=> L-Glutamyl-tRNA(Gln) + L-Glutamine + ATP + H2O (R03905, EC 6.3.5.7). Catalysed by aspartyl-tRNA(Asn)/glutamyl-tRNA(Gln) amidotransferase subunit A: gatA (I6G29_09585); aspartyl-tRNA(Asn)/glutamyl-tRNA(Gln) amidotransferase subunit B: gatB (I6G29_09580); aspartyl-tRNA(Asn)/glutamyl-tRNA(Gln) amidotransferase subunit C: gatC (I6G29_09590).
  3'-CMP <=> Cytidine. 3'-CMP + H2O <=> Cytidine + Orthophosphate (R02370, EC 3.1.3.6). Catalysed by 5'/3'-nucleotidase: surE.
  3-Hydroxyisovaleryl-CoA <=> 3-Methylcrotonyl-CoA. 3-Hydroxyisovaleryl-CoA <=> 3-Methylcrotonyl-CoA + H2O (R04137, EC 4.2.1.17). Catalysed by 3-hydroxyacyl-CoA dehydrogenase / enoyl-CoA hydratase / 3-hydroxybutyryl-CoA epimerase / enoyl-CoA isomerase: fadB.
  (2S,3S)-3-Hydroxy-2-methylbutanoyl-CoA <=> 2-Methylacetoacetyl-CoA. (2S,3S)-3-Hydroxy-2-methylbutanoyl-CoA + NAD+ <=> 2-Methylacetoacetyl-CoA + NADH + H+ (R04203, EC 1.1.1.35). Catalysed by 3-hydroxyacyl-CoA dehydrogenase / enoyl-CoA hydratase / 3-hydroxybutyryl-CoA epimerase / enoyl-CoA isomerase: fadB.
  (2S,3S)-3-Hydroxy-2-methylbutanoyl-CoA <=> 2-Methylbut-2-enoyl-CoA. (2S,3S)-3-Hydroxy-2-methylbutanoyl-CoA <=> 2-Methylbut-2-enoyl-CoA + H2O (R04204, EC 4.2.1.17). Catalysed by 3-hydroxyacyl-CoA dehydrogenase / enoyl-CoA hydratase / 3-hydroxybutyryl-CoA epimerase / enoyl-CoA isomerase: fadB.
  2-Methylbut-2-enoyl-CoA <=> (S)-2-Methylbutanoyl-CoA. (S)-2-Methylbutanoyl-CoA + Acceptor <=> 2-Methylbut-2-enoyl-CoA + Reduced acceptor (R03172, EC 1.3.8.7). Catalysed by acyl-CoA dehydrogenase: I6G29_06925.
  2-Hydroxy-2-hydropyrone-4,6-dicarboxylate <=> 2-Pyrone-4,6-dicarboxylate. 2-Hydroxy-2-hydropyrone-4,6-dicarboxylate + NAD+ <=> 2-Pyrone-4,6-dicarboxylate + NADH + H+ (R04278, EC 1.1.1.312). Catalysed by 2-hydroxy-4-carboxymuconate semialdehyde hemiacetal dehydrogenase: I6G29_08395.
  2-Pyrone-4,6-dicarboxylate <=> (1E)-4-Oxobut-1-ene-1,2,4-tricarboxylate. 2-Pyrone-4,6-dicarboxylate + H2O <=> (1E)-4-Oxobut-1-ene-1,2,4-tricarboxylate (R04277, EC 3.1.1.57). Catalysed by 2-pyrone-4,6-dicarboxylate lactonase: I6G29_08380.
  (1E)-4-Oxobut-1-ene-1,2,4-tricarboxylate <=> (1E,3E)-4-Hydroxybuta-1,3-diene-1,2,4-tricarboxylate (R07839, EC 5.3.2.8). Catalysed by 4-oxalomesaconate tautomerase: I6G29_08360.
  2-Hydroxy-2-hydropyrone-4,6-dicarboxylate <=> 2-Pyrone-4,6-dicarboxylate. 2-Hydroxy-2-hydropyrone-4,6-dicarboxylate + NADP+ <=> 2-Pyrone-4,6-dicarboxylate + NADPH + H+ (R04279, EC 1.1.1.312). Catalysed by 2-hydroxy-4-carboxymuconate semialdehyde hemiacetal dehydrogenase: I6G29_08395.
  4-Carboxy-4-hydroxy-2-oxoadipate <=> (1E)-4-Oxobut-1-ene-1,2,4-tricarboxylate. 4-Carboxy-4-hydroxy-2-oxoadipate <=> (1E)-4-Oxobut-1-ene-1,2,4-tricarboxylate + H2O (R04478, EC 4.2.1.83). Catalysed by 4-oxalmesaconate hydratase: I6G29_08370.
  L-Selenocystathionine <=> Selenohomocysteine. L-Selenocystathionine + H2O <=> Selenohomocysteine + Ammonia + Pyruvate (R04941, EC 4.4.1.13). Catalysed by cysteine-S-conjugate beta-lyase: I6G29_07580.
  Selenohomocysteine <=> L-Selenomethionine. Selenohomocysteine + 5-Methyltetrahydropteroyltri-L-glutamate <=> L-Selenomethionine + Tetrahydropteroyltri-L-glutamate (R09365, EC 2.1.1.13, 2.1.1.14). Catalysed by 5-methyltetrahydrofolate--homocysteine methyltransferase: metH; 5-methyltetrahydropteroyltriglutamate--homocysteine methyltransferase: metE, I6G29_12985.
  L-Selenomethionine <=> Selenomethionyl-tRNA(Met). ATP + L-Selenomethionine + tRNA(Met) <=> AMP + Diphosphate + Selenomethionyl-tRNA(Met) (R04773, EC 6.1.1.10). Catalysed by methionyl-tRNA synthetase: metG (I6G29_05580).
  Guanosine 3'-phosphate <=> Guanosine. Guanosine 3'-phosphate + H2O <=> Guanosine + Orthophosphate (R02148, EC 3.1.3.6). Catalysed by 5'/3'-nucleotidase: surE.
  trans-3-Chloroallyl aldehyde <=> trans-3-Chloro-2-propene-1-ol. trans-3-Chloro-2-propene-1-ol + NAD+ <=> trans-3-Chloroallyl aldehyde + NADH + H+ (R05233, EC 1.1.1.1). Catalysed by S-(hydroxymethyl)glutathione dehydrogenase / alcohol dehydrogenase: I6G29_11310; alcohol dehydrogenase: yiaY.
  cis-3-Chloroallyl aldehyde <=> cis-3-Chloro-2-propene-1-ol. cis-3-Chloro-2-propene-1-ol + NAD+ <=> cis-3-Chloroallyl aldehyde + NADH + H+ (R05234, EC 1.1.1.1). Catalysed by S-(hydroxymethyl)glutathione dehydrogenase / alcohol dehydrogenase: I6G29_11310; alcohol dehydrogenase: yiaY.
  cis-2-Chloro-4-carboxymethylenebut-2-en-1,4-olide <=> 2-Chloromaleylacetate. cis-2-Chloro-4-carboxymethylenebut-2-en-1,4-olide + H2O <=> 2-Chloromaleylacetate (R05511, EC 3.1.1.45). Catalysed by carboxymethylenebutenolidase: I6G29_11470.
  (R,R)-Tartaric acid <=> 2-Hydroxy-3-oxosuccinate. (R,R)-Tartaric acid + NAD+ <=> 2-Hydroxy-3-oxosuccinate + NADH + H+ (R06180, EC 1.1.1.93). Catalysed by tartrate dehydrogenase/decarboxylase / D-malate dehydrogenase: I6G29_02175.
  2-Fluorobenzoate <=> 2-Fluorocyclohexadiene-cis,cis-1,2-diol-1-carboxylate. 2-Fluorobenzoate + NADH + H+ + Oxygen <=> 2-Fluorocyclohexadiene-cis,cis-1,2-diol-1-carboxylate + NAD+ (R08100, EC 1.14.12.10). Catalysed by benzoate/toluate 1,2-dioxygenase subunit alpha: I6G29_06995; benzoate/toluate 1,2-dioxygenase subunit beta: benB; benzoate/toluate 1,2-dioxygenase reductase component: I6G29_07005.
  3-Fluorobenzoate <=> 5-Fluorocyclohexadiene-cis,cis-1,2-diol-1-carboxylate. 3-Fluorobenzoate + NADH + H+ + Oxygen <=> 5-Fluorocyclohexadiene-cis,cis-1,2-diol-1-carboxylate + NAD+ (R08109, EC 1.14.12.10). Catalysed by benzoate/toluate 1,2-dioxygenase subunit alpha: I6G29_06995; benzoate/toluate 1,2-dioxygenase subunit beta: benB; benzoate/toluate 1,2-dioxygenase reductase component: I6G29_07005.
  5-Fluorocyclohexadiene-cis,cis-1,2-diol-1-carboxylate <=> 4-Fluorocatechol. 5-Fluorocyclohexadiene-cis,cis-1,2-diol-1-carboxylate + NAD+ <=> 4-Fluorocatechol + NADH + CO2 + H+ (R08112, EC 1.3.1.25). Catalysed by dihydroxycyclohexadiene carboxylate dehydrogenase: I6G29_07010.
  4-Fluorocatechol <=> 3-Fluoro-cis,cis-muconate. 4-Fluorocatechol + Oxygen <=> 3-Fluoro-cis,cis-muconate (R08115, EC 1.13.11.1). Catalysed by catechol 1,2-dioxygenase: catA.
  3-Fluoro-cis,cis-muconate <=> 4-Fluoromuconolactone (R08116, EC 5.5.1.1). Catalysed by muconate cycloisomerase: I6G29_06985.
  4-Fluoromuconolactone <=> 2-Maleylacetate. 4-Fluoromuconolactone + H2O <=> 2-Maleylacetate + Hydrofluoric acid (R08121, EC 3.1.1.45). Catalysed by carboxymethylenebutenolidase: I6G29_11470.
  4-Fluorobenzoate <=> 4-Fluorocyclohexadiene-cis,cis-1,2-diol-1-carboxylate. 4-Fluorobenzoate + NADH + H+ + Oxygen <=> 4-Fluorocyclohexadiene-cis,cis-1,2-diol-1-carboxylate + NAD+ (R08110, EC 1.14.12.10). Catalysed by benzoate/toluate 1,2-dioxygenase subunit alpha: I6G29_06995; benzoate/toluate 1,2-dioxygenase subunit beta: benB; benzoate/toluate 1,2-dioxygenase reductase component: I6G29_07005.
  4-Fluorocyclohexadiene-cis,cis-1,2-diol-1-carboxylate <=> 4-Fluorocatechol. 4-Fluorocyclohexadiene-cis,cis-1,2-diol-1-carboxylate + NAD+ <=> 4-Fluorocatechol + NADH + CO2 + H+ (R08113, EC 1.3.1.25). Catalysed by dihydroxycyclohexadiene carboxylate dehydrogenase: I6G29_07010.
  Propane-1,2-diol <=> Hydroxyacetone. Propane-1,2-diol + NAD+ <=> Hydroxyacetone + NADH + H+ (R10717, EC 1.1.1.6). Catalysed by glycerol dehydrogenase: I6G29_10745.
  L-Allothreonine <=> L-2-Amino-3-oxobutanoic acid. L-Allothreonine + NADP+ <=> L-2-Amino-3-oxobutanoic acid + NADPH + H+ (R10851, EC 1.1.1.381). Catalysed by 3-hydroxy acid dehydrogenase / malonic semialdehyde reductase: I6G29_05860.
  (S)-2-Aminobutanoate <=> gamma-L-Glutamyl-L-2-aminobutyrate. ATP + L-Glutamate + (S)-2-Aminobutanoate <=> ADP + Orthophosphate + gamma-L-Glutamyl-L-2-aminobutyrate (R10993, EC 6.3.2.2). Catalysed by glutamate---cysteine ligase: I6G29_09020.
  gamma-L-Glutamyl-L-2-aminobutyrate <=> Ophthalmate. ATP + gamma-L-Glutamyl-L-2-aminobutyrate + Glycine <=> ADP + Orthophosphate + Ophthalmate (R10994, EC 6.3.2.3). Catalysed by glutathione synthase: gshB.
  H. pylori KDO2-lipid IVA <=> Stearoyl-KDO2-lipid IVA. Octadecanoyl-[acyl-carrier protein] + H. pylori KDO2-lipid IVA <=> Stearoyl-KDO2-lipid IVA + Acyl-carrier protein (R12193, EC 2.3.1.-). Catalysed by Kdo2-lipid IVA lauroyltransferase/acyltransferase: I6G29_04925.
  Acyl-[acyl-carrier protein] + Malonyl-[acyl-carrier protein] <=> 3-Oxoacyl-[acyl-carrier protein] + CO2 + Acyl-carrier protein (R02768, EC 2.3.1.179). Catalysed by 3-oxoacyl-[acyl-carrier-protein] synthase II: fabF.

Other genes on the map
  ccoN (I6G29_12595): cytochrome-c oxidase, cbb3-type subunit I [K00404; EC 7.1.1.9]
  ccoO (I6G29_12600): cytochrome-c oxidase, cbb3-type subunit II [K00405]
  ccoP (I6G29_12610): cytochrome-c oxidase, cbb3-type subunit III [K00406]
  I6G29_12605: CcoQ/FixQ family Cbb3-type cytochrome c oxidase assembly chaperone [K00407]
  petA (I6G29_05945): ubiquinol-cytochrome c reductase iron-sulfur subunit [K00411; EC 7.1.1.8]
  I6G29_05940: cytochrome bc complex cytochrome b subunit [K00412]
  I6G29_05935: cytochrome c1 [K00413]
  cydX (I6G29_08155): cytochrome bd-I oxidase subunit CydX [K00424; EC 7.1.1.7]
  atpB (I6G29_09465): F0F1 ATP synthase subunit A [K02108]
  I6G29_09475: F0F1 ATP synthase subunit B [K02109]
  atpE (I6G29_09470): F0F1 ATP synthase subunit C [K02110]
  I6G29_09485: F0F1 ATP synthase subunit alpha [K02111; EC 7.1.2.2, 7.2.2.1]
  atpD (I6G29_09495): F0F1 ATP synthase subunit beta [K02112; EC 7.1.2.2, 7.2.2.1]
  I6G29_09480: F0F1 ATP synthase subunit delta [K02113]
  I6G29_09500: F0F1 ATP synthase subunit epsilon [K02114]
  atpG (I6G29_09490): F0F1 ATP synthase subunit gamma [K02115]
  nagB (I6G29_11040): glucosamine-6-phosphate deaminase [K02564; EC 3.5.99.6]
  waaC (I6G29_05835): lipopolysaccharide heptosyltransferase I [K02841; EC 2.4.99.23]
  I6G29_02225: heptosyltransferase [K02843; EC 2.4.99.24]
  I6G29_01515: O-antigen ligase family protein [K02847; EC 2.4.99.26]
  I6G29_08720: O-antigen ligase family protein [K02847; EC 2.4.99.26]
  torC (I6G29_06220): pentaheme c-type cytochrome TorC [K03532]
